SRR9220361.asm1 (Gibbons-Lab/2021_microbiome_course_data): Folate Metabolism
Organism: an organism or community that the file does not name
13 reactions and 11 genes.
The model file names no subsystems; reactions are grouped by the subsystem or pathway that their identifiers have in BiGG, VMH, KEGG or MetaCyc, so a group may be only a fragment of its pathway.

reaction | equation | compartment | EC | gene rule | PMID
Alkaline phosphatase  Dihydroneopterin | 2-Amino-4-hydroxy-6-(erythro-1,2,3-trihydroxypropyl)dihydropteridine triphosphate + 3 H2O -> Dihydroneopterin + 2 H+ + 3 Phosphate | cytosol | 3.1.3.1 | k141_196_48 | -
Folate reductase | Folate + NADPH + H+ -> 7,8-Dihydrofolate + NADP+ | cytosol | 1.5.1.3 | k141_113_10 or k141_49_36 | -
Formate-tetrahydrofolate ligase | ATP + Formate + 5,6,7,8-Tetrahydrofolate -> 10-Formyltetrahydrofolate + ADP + Phosphate | cytosol | 6.3.4.3 | k141_125_33 or k141_204_18 | -
Methenyltetrahydrofolate cyclohydrolase | H2O + 5,10-Methenyltetrahydrofolate <-> 10-Formyltetrahydrofolate + H+ | cytosol | 1.5.1.15, 3.5.4.9 | k141_125_33 or k141_204_18 | -
Glycolaldehyde dehydrogenase | Glycolaldehyde + H2O + NAD+ -> Glycolate + 2 H+ + NADH | cytosol | 1.2.1.21 | k141_127_20 | -
Glycine Cleavage System | Glycine + NAD+ + 5,6,7,8-Tetrahydrofolate -> CO2 + 5,10-Methylenetetrahydrofolate + NADH + Ammonium | cytosol | 1.4.4.2, 1.8.1.4, 2.1.2.10 | k141_27_53 or (k141_206_72 and k141_27_53) | -
Methylenetetrahydrofolate dehydrogenase (NADP) | 5,10-Methylenetetrahydrofolate + NADP+ <-> 5,10-Methenyltetrahydrofolate + NADPH | cytosol | 1.5.1.5 | k141_125_33 or k141_204_18 | -
Methenyltetrahydrofolate cyclohydrolase | H2O + 5,10-Methenyltetrahydrofolate -> 10-Formyltetrahydrofolate + H+ | cytosol | 1.5.1.15, 3.5.4.9 | k141_125_33 | -
Tetrahydrofolate aminomethyltransferase | H2O + 5,10-Methenyltetrahydrofolate -> 5-Formyltetrahydrofolate + H+ | cytosol | 2.1.2.10 | k141_206_57 | -
Aminomethyltransferase | 5-Formyltetrahydrofolate + H+ -> H2O + 5,10-Methenyltetrahydrofolate | cytosol | 2.1.2.10 | k141_113_5 | -
5 formethyltetrahydrofolate cyclo ligase | 5-Formyltetrahydrofolate + ATP -> ADP + 5,10-Methenyltetrahydrofolate + Phosphate | cytosol | 6.3.3.2 | k141_113_5 | -
Methylenetetrahydrofolate dehydrogenase  NAD | 5,10-Methylenetetrahydrofolate + NAD+ -> 5,10-Methenyltetrahydrofolate + NADH | cytosol | 1.5.1.15 | k141_125_33 or k141_23_28 | -
5 10 methylenetetrahydrofolatereductase  NADPH | 2 H+ + 5,10-Methylenetetrahydrofolate + NADPH -> 5-Methyltetrahydrofolate + NADP+ | cytosol | 1.5.1.20 | - | -